EMBL GEMs Bacteroides cellulosilyticus WH2: Pentose phosphate pathway
Organism: Bacteroides cellulosilyticus WH2
13 reactions and 12 genes.
The model file names no subsystems; reactions are grouped by the subsystem or pathway that their identifiers have in BiGG, VMH, KEGG or MetaCyc, so a group may be only a fragment of its pathway.

reaction | equation | compartment | EC | gene rule | PMID
2-dehydro-3-deoxy-phosphogluconate aldolase | 2-Dehydro-3-deoxy-D-gluconate 6-phosphate → Glyceraldehyde 3-phosphate + Pyruvate | cytosol | 4.1.2.55 | INE78_RS19305 [WP_007213439_1] | -
Transaldolase | Glyceraldehyde 3-phosphate + Sedoheptulose 7-phosphate ⇌ D-Erythrose 4-phosphate + D-Fructose 6-phosphate | cytosol | 2.2.1.2 | fsa [WP_007214717_1] | -
Sedoheptulose 1,7-bisphosphate D-glyceraldehyde-3-phosphate-lyase | Sedoheptulose 1,7-bisphosphate ⇌ Dihydroxyacetone phosphate + D-Erythrose 4-phosphate | cytosol | 4.1.2.13 | - | -
Transketolase | D-Erythrose 4-phosphate + D-Xylulose 5-phosphate ⇌ D-Fructose 6-phosphate + Glyceraldehyde 3-phosphate | cytosol | 2.2.1.1 | INE78_RS13860 [WP_007217731_1] | -
Transketolase | Alpha-D-Ribose 5-phosphate + D-Xylulose 5-phosphate ⇌ Glyceraldehyde 3-phosphate + Sedoheptulose 7-phosphate | cytosol | 2.2.1.1 | INE78_RS13860 [WP_007217731_1] | -
Phosphofructokinase (s7p) | ATP + Sedoheptulose 7-phosphate → ADP + H+ + Sedoheptulose 1,7-bisphosphate | cytosol | 2.7.1.11 | INE78_RS05970 [WP_007216812_1] | -
Glucose 6-phosphate dehydrogenase | D-Glucose 6-phosphate + NADP+ ⇌ 6-phospho-D-glucono-1,5-lactone + H+ + NADPH | cytosol | 1.1.1.49 | WP_029428925.1 | -
6-phosphogluconolactonase | 6-phospho-D-glucono-1,5-lactone + H2O → 6-Phospho-D-gluconate + H+ | cytosol | 3.1.1.31 | WP_029428634.1 or WP_029428924.1 | -
Phosphogluconate dehydrogenase | 6-Phospho-D-gluconate + NADP+ → CO2 + NADPH + D-Ribulose 5-phosphate | cytosol | 1.1.1.44 | WP_007213541.1 | -
Ribulose 5-phosphate 3-epimerase | D-Ribulose 5-phosphate ⇌ D-Xylulose 5-phosphate | cytosol | 5.1.3.1 | rpe [WP_007210126_1] | -
Ribose-5-phosphate isomerase | Alpha-D-Ribose 5-phosphate ⇌ D-Ribulose 5-phosphate | cytosol | 5.3.1.6 | WP_007213976.1 or WP_007214996.1 | -
Glucose 6 phosphate isomerase | D-Glucose 6-phosphate ⇌ Beta D glucose 6 phosphate | cytosol | 5.3.1.9 | INE78_RS10120 [WP_007210335_1] | -
Beta-D-Glucose-6-phosphate NADP+ 1-oxoreductase | NADP+ + Beta D glucose 6 phosphate → 6-phospho-D-glucono-1,5-lactone + H+ + NADPH | cytosol | 1.1.1.49 | WP_029428925.1 | -